# Vitamin B6 metabolism - Rhodococcus sp. DN22
KEGG pathway rhoo00750
Organism: Rhodococcus sp. DN22 (Prokaryotes > Bacteria > Actinomycetota > Rhodococcus)
Projected from a reference pathway through KEGG orthologs, so not all of it need apply to this organism.
Only part of this genome's gene assignments is listed here.
Class: Metabolism > Metabolism of cofactors and vitamins

Reactions
  2-Oxo-3-hydroxy-4-phosphobutanoate <=> O-Phospho-4-hydroxy-L-threonine. O-Phospho-4-hydroxy-L-threonine + 2-Oxoglutarate <=> 2-Oxo-3-hydroxy-4-phosphobutanoate + L-Glutamate (R05085, EC 2.6.1.52). Catalysed by phosphoserine aminotransferase: serC (RA302_22550).
  Pyridoxine phosphate => Pyridoxal phosphate. Pyridoxine phosphate + Oxygen <=> Hydrogen peroxide + Pyridoxal phosphate (R00278, EC 1.4.3.5). Catalysed by pyridoxamine 5'-phosphate oxidase: pdxH (RA302_22540).
  D-Ribose 5-phosphate + D-Glyceraldehyde 3-phosphate + L-Glutamine => Pyridoxal phosphate. D-Ribose 5-phosphate + D-Glyceraldehyde 3-phosphate + L-Glutamine <=> Pyridoxal phosphate + L-Glutamate + 3 H2O + Orthophosphate (R10089, EC 4.3.3.6). Catalysed by pyridoxal 5'-phosphate synthase pdxS subunit: pdxS (RA302_03020), pdxS (RA302_13720); pyridoxal 5'-phosphate synthase pdxT subunit: pdxT (RA302_13755).
  O-Phospho-4-hydroxy-L-threonine => 4-Hydroxy-L-threonine. O-Phospho-4-hydroxy-L-threonine + H2O <=> 4-Hydroxy-L-threonine + Orthophosphate (R05086, EC 4.2.3.1). Catalysed by threonine synthase: thrC (RA302_18965).
  Pyridoxal => Pyridoxal phosphate. ATP + Pyridoxal <=> ADP + Pyridoxal phosphate (R00174, EC 2.7.1.35). Catalysed by pyridoxine kinase: thiD (RA302_15360).
  Pyridoxine <=> Pyridoxal. Pyridoxine + Oxygen <=> Pyridoxal + Hydrogen peroxide (R01711, EC 1.4.3.5). Catalysed by pyridoxamine 5'-phosphate oxidase: pdxH.
  Pyridoxine => Pyridoxine phosphate. ATP + Pyridoxine <=> ADP + Pyridoxine phosphate (R01909, EC 2.7.1.35). Catalysed by pyridoxine kinase: thiD.
  Pyridoxamine phosphate => Pyridoxal phosphate. Pyridoxamine phosphate + H2O + Oxygen <=> Pyridoxal phosphate + Ammonia + Hydrogen peroxide (R00277, EC 1.4.3.5). Catalysed by pyridoxamine 5'-phosphate oxidase: pdxH.
  Pyridoxamine <=> Pyridoxal. Pyridoxamine + H2O + Oxygen <=> Pyridoxal + Ammonia + Hydrogen peroxide (R01710, EC 1.4.3.5). Catalysed by pyridoxamine 5'-phosphate oxidase: pdxH.
  Pyridoxamine => Pyridoxamine phosphate. ATP + Pyridoxamine <=> ADP + Pyridoxamine phosphate (R02493, EC 2.7.1.35). Catalysed by pyridoxine kinase: thiD.

Modules complete in this genome
  Pyridoxal phosphate biosynthesis, R5P + glyceraldehyde-3P + glutamine => pyridoxal-P (M00916)
